A KEGG organism pathway
Organism: Pseudomonas fluorescens UK4 (Prokaryotes > Bacteria > other Gammaproteobacteria > Pseudomonas)
The steps and any description are KEGG's general ones. This genome's genes are matched to them by orthology.

## Reaction sequence 1
1. L-Lysine => 5-Aminopentanamide. L-Lysine + Oxygen <=> 5-Aminopentanamide + CO2 + H2O (R00449, EC 1.13.12.2). Catalysed by lysine 2-monooxygenase: HZ99_15135.
2. 5-Aminopentanamide => 5-Aminopentanoate. 5-Aminopentanamide + H2O <=> 5-Aminopentanoate + Ammonia (R02273, EC 3.5.1.30). Catalysed by 5-aminopentanamidase: HZ99_15140.
3. 5-Aminopentanoate <=> 5-Oxopentanoate. 5-Aminopentanoate + 2-Oxoglutarate <=> 5-Oxopentanoate + L-Glutamate (R02274, EC 2.6.1.48). Catalysed by 4-aminobutyrate aminotransferase / (S)-3-amino-2-methylpropionate transaminase / 5-aminovalerate transaminase: HZ99_11460; 5-aminovalerate/4-aminobutyrate aminotransferase: HZ99_18770.
4. 5-Oxopentanoate <=> Glutarate. 5-Oxopentanoate + NAD+ + H2O <=> Glutarate + NADH + H+ (R02401, EC 1.2.1.20). Catalysed by succinate-semialdehyde dehydrogenase / glutarate-semialdehyde dehydrogenase: gabD (HZ99_00570), gabD (HZ99_03395), HZ99_13800, gabD (HZ99_18765).
5. Glutarate + 2-Oxoglutarate => (S)-2-Hydroxyglutarate + Succinate. Glutarate + 2-Oxoglutarate + Oxygen <=> (S)-2-Hydroxyglutarate + Succinate + CO2 (R12216, EC 1.14.11.64). Catalysed by glutarate dioxygenase: HZ99_03380.
6. (S)-2-Hydroxyglutarate => 2-Oxoglutarate. (S)-2-Hydroxyglutarate + Quinone <=> 2-Oxoglutarate + Hydroquinone (R12217, EC 1.1.5.13). Catalysed by (S)-2-hydroxyglutarate dehydrogenase: HZ99_01855, HZ99_03385.
7. From the product of step 4: Glutarate => Glutaryl-CoA. Glutarate + Succinyl-CoA <=> Glutaryl-CoA + Succinate (R13035, EC 2.8.3.-). Catalysed by glutaryl-CoA transferase: HZ99_03325, HZ99_07885, HZ99_18395.
8. Glutaryl-CoA => Crotonoyl-CoA. Glutaryl-CoA + Electron-transferring flavoprotein <=> Crotonoyl-CoA + Reduced electron-transferring flavoprotein + CO2 (R02488, EC 1.3.8.6). Catalysed by glutaryl-CoA dehydrogenase: HZ99_18390.
9. Crotonoyl-CoA => (S)-3-Hydroxybutanoyl-CoA. (S)-3-Hydroxybutanoyl-CoA <=> Crotonoyl-CoA + H2O (R03026, EC 4.2.1.17). Catalysed by enoyl-CoA hydratase: HZ99_02645, HZ99_03310; 3-hydroxyacyl-CoA dehydrogenase / enoyl-CoA hydratase / 3-hydroxybutyryl-CoA epimerase: HZ99_08955; 3-hydroxyacyl-CoA dehydrogenase / enoyl-CoA hydratase / 3-hydroxybutyryl-CoA epimerase / enoyl-CoA isomerase: fadB (HZ99_08155).
10. (S)-3-Hydroxybutanoyl-CoA <=> Acetoacetyl-CoA. (S)-3-Hydroxybutanoyl-CoA + NAD+ <=> Acetoacetyl-CoA + NADH + H+ (R01975, EC 1.1.1.35). Catalysed by 3-hydroxyacyl-CoA dehydrogenase / enoyl-CoA hydratase / 3-hydroxybutyryl-CoA epimerase: HZ99_08955; 3-hydroxyacyl-CoA dehydrogenase / enoyl-CoA hydratase / 3-hydroxybutyryl-CoA epimerase / enoyl-CoA isomerase: fadB.
11. Acetoacetyl-CoA => Acetyl-CoA. 2 Acetyl-CoA <=> CoA + Acetoacetyl-CoA (R00238, EC 2.3.1.9). Catalysed by acetyl-CoA C-acetyltransferase: HZ99_00995, HZ99_02635, HZ99_06495, HZ99_08960, HZ99_21300.

## Reaction sequence 2 (genes listed for only part of it)
1. L-Lysine <=> D-Lysine (R00460, EC 5.1.1.10). Catalysed by amino-acid racemase: HZ99_02460; amino-acid racemase: HZ99_15595.
2. D-Lysine => 6-Amino-2-oxohexanoate. Reaction R13034. No gene is listed for this step.
3. 6-Amino-2-oxohexanoate => Delta1-Piperideine-2-carboxylate. 6-Amino-2-oxohexanoate <=> Delta1-Piperideine-2-carboxylate + H2O (R04175). Non-enzymatic.
4. Delta1-Piperideine-2-carboxylate => L-Pipecolate. L-Pipecolate + NADP+ <=> Delta1-Piperideine-2-carboxylate + NADPH + H+ (R02203, EC 1.5.1.21). Catalysed by delta1-piperideine-2-carboxylate reductase: HZ99_04060.
5. L-Pipecolate => (S)-2,3,4,5-Tetrahydropyridine-2-carboxylate. (S)-2,3,4,5-Tetrahydropyridine-2-carboxylate <=> L-Pipecolate (R08414). Catalysed by L-pipecolate oxidase: HZ99_20805.
6. (S)-2,3,4,5-Tetrahydropyridine-2-carboxylate => L-2-Aminoadipate 6-semialdehyde. Reaction R02317. No gene is listed for this step.
7. L-2-Aminoadipate 6-semialdehyde <=> L-2-Aminoadipate (R13037). Catalysed by L-aminoadipate-semialdehyde dehydrogenase: HZ99_20800.
8. L-2-Aminoadipate <=> 2-Oxoadipate. Reaction R01939. No gene is listed for this step.
9. 2-Oxoadipate => (R)-2-Hydroxyglutarate. 2-Oxoadipate + Oxygen <=> (R)-2-Hydroxyglutarate + CO2 (R13011, EC 1.13.11.93). Catalysed by 2-oxoadipate dioxygenase/decarboxylase: HZ99_05305.
10. (R)-2-Hydroxyglutarate => 2-Oxoglutarate. Reaction R13036. No gene is listed for this step.
11. 2-Oxoglutarate => Succinate. Reaction R12216 (HZ99_03380), as in step 5 of reaction sequence 1.

## Further reactions
[Dihydrolipoyllysine-residue succinyltransferase] S-glutaryldihydrolipoyllysine => Glutaryl-CoA. Glutaryl-CoA + Enzyme N6-(dihydrolipoyl)lysine <=> CoA + [Dihydrolipoyllysine-residue succinyltransferase] S-glutaryldihydrolipoyllysine (R02571, EC 2.3.1.61). Catalysed by 2-oxoglutarate dehydrogenase E2 component (dihydrolipoamide succinyltransferase): HZ99_26235.
Enzyme N6-(dihydrolipoyl)lysine => Enzyme N6-(lipoyl)lysine. Enzyme N6-(dihydrolipoyl)lysine + NAD+ <=> Enzyme N6-(lipoyl)lysine + NADH + H+ (R07618, EC 1.8.1.4). Catalysed by dihydrolipoyl dehydrogenase: HZ99_06325, HZ99_26240.
4-Trimethylammoniobutanal => 4-Trimethylammoniobutanoate. 4-Trimethylammoniobutanal + NAD+ + H2O <=> 4-Trimethylammoniobutanoate + NADH + H+ (R03283, EC 1.2.1.3). Catalysed by aldehyde dehydrogenase (NAD+): HZ99_00025, HZ99_07115, HZ99_13805.
4-Trimethylammoniobutanoate => Carnitine. 4-Trimethylammoniobutanoate + 2-Oxoglutarate + Oxygen <=> Carnitine + Succinate + CO2 (R02397, EC 1.14.11.1). Catalysed by gamma-butyrobetaine dioxygenase: HZ99_05555.

Name of this pathway: Lysine degradation - Pseudomonas fluorescens UK4
KEGG pathway pfn00310
Class: Metabolism > Amino acid metabolism

## Modules complete in this genome
Lysine degradation, bacteria, L-lysine => glutarate => succinate/acetyl-CoA (M00957)
